# Nucleotide metabolism - Clupea harengus (Atlantic herring)
KEGG pathway char01232
Organism: Clupea harengus (Atlantic herring) (Eukaryotes > Animals > Fishes > other Teleostei)
Derived from the reference map by orthology, which does not show that the pathway is active here.
Class: Pathway map

## Deoxyribonucleotide biosynthesis, ADP/GDP/CDP/UDP => dATP/dGTP/dCTP/dUTP (module M00053, complete in this genome)
Step 1: ADP => dADP. dADP + Thioredoxin disulfide + H2O <=> Thioredoxin + ADP (R02017, EC 1.17.4.1). Catalysed by ribonucleoside-diphosphate reductase subunit M1: rrm1 (105889624); ribonucleoside-diphosphate reductase subunit M2: rrm2 (105897030), 105897033, rrm2b (105907689).
Step 2: dADP <=> dATP. ATP + dADP <=> ADP + dATP (R01137, EC 2.7.4.6). Catalysed by nucleoside-diphosphate kinase: nme2a (105888803), nme3 (105890765), nme4 (105894955), nme6 (105897749), 105913039, nme7 (122131893); adenylate/nucleoside-diphosphate kinase: ak9 (105907271).
Step 3: New starting compound: GDP => dGDP. dGDP + Thioredoxin disulfide + H2O <=> GDP + Thioredoxin (R02019, EC 1.17.4.1). Catalysed by ribonucleoside-diphosphate reductase subunit M1: rrm1; ribonucleoside-diphosphate reductase subunit M2: rrm2, 105897033, rrm2b.
Step 4: dGDP <=> dGTP. ATP + dGDP <=> ADP + dGTP (R01857, EC 2.7.4.6). Catalysed by nucleoside-diphosphate kinase: nme2a, nme3, nme4, nme6, 105913039, nme7; adenylate/nucleoside-diphosphate kinase: ak9.
Step 5: New starting compound: CDP => dCDP. dCDP + Thioredoxin disulfide + H2O <=> Thioredoxin + CDP (R02024, EC 1.17.4.1). Catalysed by ribonucleoside-diphosphate reductase subunit M1: rrm1; ribonucleoside-diphosphate reductase subunit M2: rrm2, 105897033, rrm2b.
Step 6: dCDP <=> dCTP. ATP + dCDP <=> ADP + dCTP (R02326, EC 2.7.4.6). Catalysed by nucleoside-diphosphate kinase: nme2a, nme3, nme4, nme6, 105913039, nme7; adenylate/nucleoside-diphosphate kinase: ak9.
Step 7: New starting compound: UDP <=> dUDP. dUDP + Thioredoxin disulfide + H2O <=> Thioredoxin + UDP (R02018, EC 1.17.4.1). Catalysed by ribonucleoside-diphosphate reductase subunit M1: rrm1; ribonucleoside-diphosphate reductase subunit M2: rrm2, 105897033, rrm2b.
Step 8: dUDP <=> dUTP. ATP + dUDP <=> ADP + dUTP (R02331, EC 2.7.4.6). Catalysed by nucleoside-diphosphate kinase: nme2a, nme3, nme4, nme6, 105913039, nme7; adenylate/nucleoside-diphosphate kinase: ak9.

## Adenine ribonucleotide degradation, AMP => Urate (module M00958, complete in this genome)
Step 1: AMP => IMP. AMP + H2O <=> IMP + Ammonia (R00181, EC 3.5.4.6). Catalysed by AMP deaminase: ampd1 (105889758), ampd2b (105897305), ampd2a (105900275), ampd3b (105900778).
Step 2: IMP => Inosine. IMP + H2O <=> Inosine + Orthophosphate (R01126, EC 3.1.3.5). Catalysed by 5'-nucleotidase: nt5c2l1 (105890782), nt5c2b (105891044), nt5c1aa (105892243), 105894157, 105895584, 105895607, nt5m (105896464), 105899417, 105900438, nt5c1ab (105902124), nt5c2a (105911585); 5'-nucleotidase: nt5e (105897081).
Step 3: From the substrate of step 1: AMP => Adenosine. AMP + H2O <=> Adenosine + Orthophosphate (R00183, EC 3.1.3.5). Catalysed by 5'-nucleotidase: nt5c2l1, nt5c2b, nt5c1aa, 105894157, 105895584, 105895607, nt5m, 105899417, 105900438, nt5c1ab, nt5c2a; 5'-nucleotidase: nt5e.
Step 4: Adenosine => Inosine. Adenosine + H2O <=> Inosine + Ammonia (R01560, EC 3.5.4.4). Catalysed by adenosine deaminase: ada (105906801); purine-nucleoside/S-methyl-5'-thioadenosine phosphorylase / adenosine deaminase: lacc1 (105893377), lacc1 (122131605); adenosine deaminase CECR1: ada2a (105895676), ada2b (122132239).
Step 5: Inosine <=> Hypoxanthine. Inosine + Orthophosphate <=> Hypoxanthine + alpha-D-Ribose 1-phosphate (R01863, EC 2.4.2.1). Catalysed by purine-nucleoside phosphorylase: pnp4b (105896180), 105903825, pnp6 (105904487), pnp4a (105912247), 116224656; purine-nucleoside/S-methyl-5'-thioadenosine phosphorylase / adenosine deaminase: lacc1.
Step 6: Hypoxanthine => Xanthine. Hypoxanthine + NAD+ + H2O <=> Xanthine + NADH + H+ (R01768, EC 1.17.1.4). Catalysed by xanthine dehydrogenase/oxidase: xdh (105908236). Alternatively: Hypoxanthine + Oxygen + H2O <=> Xanthine + Hydrogen peroxide (R01769, EC 1.17.3.2). Catalysed by xanthine dehydrogenase/oxidase: xdh.
Step 7: Xanthine => Urate. Xanthine + NAD+ + H2O <=> Urate + NADH + H+ (R02103, EC 1.17.1.4). Catalysed by xanthine dehydrogenase/oxidase: xdh. Alternatively: Xanthine + H2O + Oxygen <=> Urate + Hydrogen peroxide (R02107, EC 1.17.3.2). Catalysed by xanthine dehydrogenase/oxidase: xdh.

## Pyrimidine deoxyribonucleotide biosynthesis, UDP => dTTP (module M00938, complete in this genome)
Step 1: UDP <=> dUDP. Reaction R02018 (rrm1, rrm2, 105897033, rrm2b), as in step 7 of module M00053.
Step 2: dUDP <=> dUTP. Reaction R02331 (nme2a, nme3, nme4, nme6, 105913039, nme7, ak9), as in step 8 of module M00053.
Step 3: dUTP => dUMP. dUTP + H2O <=> dUMP + Diphosphate (R02100, EC 3.6.1.23). Catalysed by dUTP diphosphatase: dut (105889050).
Step 4: dUMP => dTMP. dUMP + 5,10-Methylenetetrahydrofolate <=> Dihydrofolate + dTMP (R02101, EC 2.1.1.45). Catalysed by thymidylate synthase: tyms (105890813).
Step 5: dTMP => dTDP. ATP + dTMP <=> ADP + dTDP (R02094, EC 2.7.4.9). Catalysed by dTMP kinase: dtymk (105898319).
Step 6: dTDP <=> dTTP. ATP + dTDP <=> ADP + dTTP (R02093, EC 2.7.4.6). Catalysed by nucleoside-diphosphate kinase: nme2a, nme3, nme4, nme6, 105913039, nme7; adenylate/nucleoside-diphosphate kinase: ak9.

## Adenine ribonucleotide biosynthesis, IMP => ADP,ATP (module M00049, complete in this genome)
Step 1: IMP => N6-(1,2-Dicarboxyethyl)-AMP. GTP + IMP + L-Aspartate <=> GDP + Orthophosphate + N6-(1,2-Dicarboxyethyl)-AMP (R01135, EC 6.3.4.4). Catalysed by adenylosuccinate synthase: 105899462, adss2l (105900402), adss1 (105908321), adss2 (105912463).
Step 2: N6-(1,2-Dicarboxyethyl)-AMP => AMP. N6-(1,2-Dicarboxyethyl)-AMP <=> Fumarate + AMP (R01083, EC 4.3.2.2). Catalysed by adenylosuccinate lyase: adsl (122131872).
Step 3: AMP <=> ADP. ATP + AMP <=> 2 ADP (R00127, EC 2.7.4.3). Catalysed by adenylate kinase: ak5 (105889486), ak1 (105889800), ak8 (105891614), ak7b (105908224), ak5l (105912065), ak4 (105913172), ak2 (122131972); adenylate kinase: ak6 (105889987); adenylate/nucleoside-diphosphate kinase: ak9. Alternatively: Nucleoside triphosphate + AMP <=> NDP + ADP (R00333, EC 2.7.4.10). Catalysed by nucleoside-triphosphate--adenylate kinase: ak3 (122131973).
Step 4: ADP <=> ATP. ATP + NDP <=> ADP + Nucleoside triphosphate (R00331, EC 2.7.4.6). Catalysed by nucleoside-diphosphate kinase: nme2a, nme3, nme4, nme6, 105913039, nme7; adenylate/nucleoside-diphosphate kinase: ak9.

## Guanine ribonucleotide biosynthesis, IMP => GDP,GTP (module M00050, complete in this genome)
Step 1: IMP => Xanthosine 5'-phosphate. IMP + NAD+ + H2O <=> Xanthosine 5'-phosphate + NADH + H+ (R01130, EC 1.1.1.205). Catalysed by IMP dehydrogenase: impdh1b (105904091), impdh2 (105906414), impdh1a (105910379).
Step 2: Xanthosine 5'-phosphate => GMP. ATP + Xanthosine 5'-phosphate + Ammonia <=> AMP + Diphosphate + GMP (R01230, EC 6.3.5.2). Catalysed by GMP synthase (glutamine-hydrolysing): gmps (105897185). Alternatively: ATP + Xanthosine 5'-phosphate + L-Glutamine + H2O <=> AMP + Diphosphate + GMP + L-Glutamate (R01231, EC 6.3.5.2). Catalysed by GMP synthase (glutamine-hydrolysing): gmps.
Step 3: GMP <=> GDP. ATP + GMP <=> ADP + GDP (R00332, EC 2.7.4.8). Catalysed by guanylate kinase: guk1a (105900573).
Step 4: GDP <=> GTP. ATP + GDP <=> ADP + GTP (R00330, EC 2.7.4.6). Catalysed by nucleoside-diphosphate kinase: nme2a, nme3, nme4, nme6, 105913039, nme7; adenylate/nucleoside-diphosphate kinase: ak9.

## Pyrimidine ribonucleotide biosynthesis, UMP => UDP/UTP,CDP/CTP (module M00052, complete in this genome)
Step 1: UMP <=> UDP. ATP + UMP <=> ADP + UDP (R00158, EC 2.7.4.14). Catalysed by UMP-CMP kinase: cmpk1 (105891328); UMP-CMP kinase 2, mitochondrial: cmpk2 (105896219).
Step 2: UDP <=> UTP. ATP + UDP <=> ADP + UTP (R00156, EC 2.7.4.6). Catalysed by nucleoside-diphosphate kinase: nme2a, nme3, nme4, nme6, 105913039, nme7; adenylate/nucleoside-diphosphate kinase: ak9.
Step 3: UTP => CTP. ATP + UTP + Ammonia <=> ADP + Orthophosphate + CTP (R00571, EC 6.3.4.2). Catalysed by CTP synthase: ctps1a (105903706), 105910103. Alternatively: ATP + UTP + L-Glutamine + H2O <=> ADP + Orthophosphate + CTP + L-Glutamate (R00573, EC 6.3.4.2). Catalysed by CTP synthase: ctps1a, 105910103.
Step 4: CTP <=> CDP. ATP + CDP <=> ADP + CTP (R00570, EC 2.7.4.6). Catalysed by nucleoside-diphosphate kinase: nme2a, nme3, nme4, nme6, 105913039, nme7; adenylate/nucleoside-diphosphate kinase: ak9.

## Guanine ribonucleotide degradation, GMP => Urate (module M00959, complete in this genome)
Step 1: GMP => Guanosine. GMP + H2O <=> Guanosine + Orthophosphate (R01227, EC 3.1.3.5). Catalysed by 5'-nucleotidase: nt5c2l1, nt5c2b, nt5c1aa, 105894157, 105895584, 105895607, nt5m, 105899417, 105900438, nt5c1ab, nt5c2a; 5'-nucleotidase: nt5e.
Step 2: Guanosine <=> Guanine. Guanosine + Orthophosphate <=> Guanine + alpha-D-Ribose 1-phosphate (R02147, EC 2.4.2.1). Catalysed by purine-nucleoside phosphorylase: pnp4b, 105903825, pnp6, pnp4a, 116224656; purine-nucleoside/S-methyl-5'-thioadenosine phosphorylase / adenosine deaminase: lacc1.
Step 3: Guanine => Xanthine. Guanine + H2O <=> Xanthine + Ammonia (R01676, EC 3.5.4.3). Catalysed by guanine deaminase: gda (105902729).
Step 4: Xanthine => Urate. Reaction R02103 (xdh), as in step 7 of module M00958. Alternatively: Reaction R02107 (xdh), as in step 7 of module M00958.

## Further reactions
ADP => AMP. ADP + H2O <=> AMP + Orthophosphate (R00122, EC 3.6.1.5). Catalysed by apyrase: entpd8 (105889193), entpd1 (105896929), entpd3 (105901265).
Adenine <=> AMP. AMP + Diphosphate <=> Adenine + 5-Phospho-alpha-D-ribose 1-diphosphate (R00190, EC 2.4.2.7). Catalysed by adenine phosphoribosyltransferase: aprt (105892916).
Hypoxanthine => IMP. IMP + Diphosphate <=> Hypoxanthine + 5-Phospho-alpha-D-ribose 1-diphosphate (R01132, EC 2.4.2.8). Catalysed by hypoxanthine phosphoribosyltransferase: hprt1 (105912559), hprt1l (122131979).
GDP => GMP. GDP + H2O <=> GMP + Orthophosphate (R00328, EC 3.6.1.5, 3.6.1.6). Catalysed by apyrase: entpd8, entpd1, entpd3; ectonucleoside triphosphate diphosphohydrolase 5/6: entpd6 (105900307), entpd5b (105902110), entpd5a (105908609); soluble calcium-activated nucleotidase 1: cant1a (122132080); ectonucleoside triphosphate diphosphohydrolase 4: entpd4 (122130943).
GMP => IMP. IMP + Ammonia + NADP+ <=> GMP + NADPH + H+ (R01134, EC 1.7.1.7). Catalysed by GMP reductase: gmpr2 (105894197), gmpr (105911184).
Deoxyguanosine => dGMP. ATP + Deoxyguanosine <=> ADP + dGMP (R01967, EC 2.7.1.113). Catalysed by deoxycitidine/deoxyadenosine/deoxyguanosine kinase: zgc:110540 (105907442), dck (105911484); deoxyguanosine kinase: dguok (105912584).
dGMP => Deoxyguanosine. dGMP + H2O <=> Deoxyguanosine + Orthophosphate (R01968, EC 3.1.3.5, 3.1.3.89). Catalysed by 5'-nucleotidase: nt5c2l1, nt5c2b, nt5c1aa, 105894157, 105895584, 105895607, nt5m, 105899417, 105900438, nt5c1ab, nt5c2a; 5'-deoxynucleotidase: hddc2 (105901889); 5'-nucleotidase: nt5e.
Deoxyguanosine <=> Guanine. Deoxyguanosine + Orthophosphate <=> Guanine + 2-Deoxy-D-ribose 1-phosphate (R01969, EC 2.4.2.1). Catalysed by purine-nucleoside phosphorylase: pnp4b, 105903825, pnp6, pnp4a, 116224656.
Guanine => GMP. GMP + Diphosphate <=> Guanine + 5-Phospho-alpha-D-ribose 1-diphosphate (R01229, EC 2.4.2.8). Catalysed by hypoxanthine phosphoribosyltransferase: hprt1, hprt1l.
dGMP <=> dGDP. ATP + dGMP <=> ADP + dGDP (R02090, EC 2.7.4.8). Catalysed by guanylate kinase: guk1a.
CDP => CMP. CDP + H2O <=> CMP + Orthophosphate (R00514, EC 3.6.1.5). Catalysed by apyrase: entpd8, entpd1, entpd3.
UMP => Uridine. UMP + H2O <=> Uridine + Orthophosphate (R00963, EC 3.1.3.5). Catalysed by 5'-nucleotidase: nt5c2l1, nt5c2b, nt5c1aa, 105894157, 105895584, 105895607, nt5m, 105899417, 105900438, nt5c1ab, nt5c2a; 5'-nucleotidase: nt5e.
Uridine => UMP. ATP + Uridine <=> ADP + UMP (R00964, EC 2.7.1.48). Catalysed by uridine kinase: uck2b (105891337), si:ch211-243j20.2 (105892978), uck2a (105900889), uck1 (105902552), uckl1a (105906370), uckl1b (105912750).
Uridine => UMP. GTP + Uridine <=> GDP + UMP (R00968, EC 2.7.1.48). Catalysed by uridine kinase: uck2b, si:ch211-243j20.2, uck2a, uck1, uckl1a, uckl1b.
Uridine <=> Uracil. Uridine + Orthophosphate <=> Uracil + alpha-D-Ribose 1-phosphate (R01876, EC 2.4.2.3). Catalysed by uridine phosphorylase: 105902643.
CMP => Cytidine. CMP + H2O <=> Cytidine + Orthophosphate (R00511, EC 3.1.3.5, 3.1.3.91). Catalysed by 5'-nucleotidase: nt5c2l1, nt5c2b, nt5c1aa, 105894157, 105895584, 105895607, nt5m, 105899417, 105900438, nt5c1ab, nt5c2a; 5'-nucleotidase: nt5e; 7-methylguanosine nucleotidase: 105890780, nt5c3a (105897638).
Cytidine => CMP. ATP + Cytidine <=> ADP + CMP (R00513, EC 2.7.1.48). Catalysed by uridine kinase: uck2b, si:ch211-243j20.2, uck2a, uck1, uckl1a, uckl1b.
CMP <=> CDP. ATP + CMP <=> ADP + CDP (R00512, EC 2.7.4.14). Catalysed by UMP-CMP kinase: cmpk1; UMP-CMP kinase 2, mitochondrial: cmpk2.
Cytidine => CMP. GTP + Cytidine <=> GDP + CMP (R00517, EC 2.7.1.48). Catalysed by uridine kinase: uck2b, si:ch211-243j20.2, uck2a, uck1, uckl1a, uckl1b.
Cytidine => Uridine. Cytidine + H2O <=> Uridine + Ammonia (R01878, EC 3.5.4.5). Catalysed by cytidine deaminase: cdab (105898129), zgc:103586 (105907191), cdaa (105912702).
dCTP => dCMP. dCTP + H2O <=> dCMP + Diphosphate (R01668, EC 3.6.1.12). Catalysed by dCTP diphosphatase: dctpp1 (105904046).
dCMP => dUMP. dCMP + H2O <=> dUMP + Ammonia (R01663, EC 3.5.4.12). Catalysed by dCMP deaminase: dctd (105908431).
dUMP => dUDP. ATP + dUMP <=> ADP + dUDP (R02098, EC 2.7.4.9). Catalysed by dTMP kinase: dtymk.
dUMP => Deoxyuridine. dUMP + H2O <=> Deoxyuridine + Orthophosphate (R02102, EC 3.1.3.5, 3.1.3.89). Catalysed by 5'-nucleotidase: nt5c2l1, nt5c2b, nt5c1aa, 105894157, 105895584, 105895607, nt5m, 105899417, 105900438, nt5c1ab, nt5c2a; 5'-deoxynucleotidase: hddc2; 5'-nucleotidase: nt5e.
Deoxyuridine => dUMP. ATP + Deoxyuridine <=> ADP + dUMP (R02099, EC 2.7.1.21). Catalysed by thymidine kinase: tk2 (105897814), tk1 (105904693).
dCMP => Deoxycytidine. dCMP + H2O <=> Deoxycytidine + Orthophosphate (R01664, EC 3.1.3.5, 3.1.3.89). Catalysed by 5'-nucleotidase: nt5c2l1, nt5c2b, nt5c1aa, 105894157, 105895584, 105895607, nt5m, 105899417, 105900438, nt5c1ab, nt5c2a; 5'-deoxynucleotidase: hddc2; 5'-nucleotidase: nt5e.
Deoxycytidine => dCMP. ATP + Deoxycytidine <=> ADP + dCMP (R01666, EC 2.7.1.74). Catalysed by deoxycitidine/deoxyadenosine/deoxyguanosine kinase: zgc:110540, dck.
dCMP <=> dCDP. ATP + dCMP <=> ADP + dCDP (R01665, EC 2.7.4.14). Catalysed by UMP-CMP kinase: cmpk1; UMP-CMP kinase 2, mitochondrial: cmpk2.
Deoxycytidine => Deoxyuridine. Deoxycytidine + H2O <=> Deoxyuridine + Ammonia (R02485, EC 3.5.4.5). Catalysed by cytidine deaminase: cdab, zgc:103586, cdaa.
dTMP => Thymidine. dTMP + H2O <=> Thymidine + Orthophosphate (R01569, EC 3.1.3.5, 3.1.3.89). Catalysed by 5'-nucleotidase: nt5c2l1, nt5c2b, nt5c1aa, 105894157, 105895584, 105895607, nt5m, 105899417, 105900438, nt5c1ab, nt5c2a; 5'-deoxynucleotidase: hddc2; 5'-nucleotidase: nt5e.
Thymidine => dTMP. ATP + Thymidine <=> ADP + dTMP (R01567, EC 2.7.1.21). Catalysed by thymidine kinase: tk2, tk1.
Thymidine <=> Thymine. Thymidine + Orthophosphate <=> Thymine + 2-Deoxy-D-ribose 1-phosphate (R01570, EC 2.4.2.4). Catalysed by thymidine phosphorylase: tymp (105897530).
dTDP => dTMP. dTDP + H2O <=> dTMP + Orthophosphate (R02092, EC 3.6.1.5). Catalysed by apyrase: entpd8, entpd1, entpd3.
dTTP => dTDP. dTTP + H2O <=> dTDP + Orthophosphate (R02095, EC 3.6.1.5). Catalysed by apyrase: entpd8, entpd1, entpd3.
dTTP => dTMP. dTTP + H2O <=> dTMP + Diphosphate (R11323, EC 3.6.1.9, 3.6.1.-). Catalysed by ectonucleotide pyrophosphatase/phosphodiesterase family member 1/3: enpp1 (105894442), 105909028; putative bifunctional nucleoside triphosphate pyrophosphatase / methyltransferase: asmtl (105905963).
Adenosine <=> AMP. ATP + Adenosine <=> ADP + AMP (R00185, EC 2.7.1.20). Catalysed by adenosine kinase: adka (105912512), 105912902.
Adenosine <=> Adenine. Adenosine + Orthophosphate <=> Adenine + alpha-D-Ribose 1-phosphate (R01561, EC 2.4.2.1). Catalysed by purine-nucleoside phosphorylase: pnp4b, 105903825, pnp6, pnp4a, 116224656; purine-nucleoside/S-methyl-5'-thioadenosine phosphorylase / adenosine deaminase: lacc1.
Xanthine => Xanthosine 5'-phosphate. Xanthosine 5'-phosphate + Diphosphate <=> Xanthine + 5-Phospho-alpha-D-ribose 1-diphosphate (R02142, EC 2.4.2.8). Catalysed by hypoxanthine phosphoribosyltransferase: hprt1, hprt1l.
Xanthosine 5'-phosphate => Xanthosine. Xanthosine 5'-phosphate + H2O <=> Xanthosine + Orthophosphate (R02719, EC 3.1.3.5). Catalysed by 5'-nucleotidase: nt5c2l1, nt5c2b, nt5c1aa, 105894157, 105895584, 105895607, nt5m, 105899417, 105900438, nt5c1ab, nt5c2a; 5'-nucleotidase: nt5e.
Xanthosine <=> Xanthine. Xanthosine + Orthophosphate <=> Xanthine + alpha-D-Ribose 1-phosphate (R02297, EC 2.4.2.1). Catalysed by purine-nucleoside phosphorylase: pnp4b, 105903825, pnp6, pnp4a, 116224656.
ATP => ADP. ATP + H2O <=> ADP + Orthophosphate (R00086, EC 3.6.1.15, 3.6.1.5, 3.6.1.-). Catalysed by adenosinetriphosphatase: entpd2a.2 (105889902), 105902498; apyrase: entpd8, entpd1, entpd3; nucleoside-triphosphatase: ntpcr (105890948).
ATP => AMP. ATP + H2O <=> AMP + Diphosphate (R00087, EC 3.6.1.9). Catalysed by ectonucleotide pyrophosphatase/phosphodiesterase family member 1/3: enpp1, 105909028.
GTP => GDP. GTP + H2O <=> GDP + Orthophosphate (R00335, EC 3.6.1.5). Catalysed by apyrase: entpd8, entpd1, entpd3.
GTP => GMP. GTP + H2O <=> GMP + Diphosphate (R00426, EC 3.6.1.9). Catalysed by ectonucleotide pyrophosphatase/phosphodiesterase family member 1/3: enpp1, 105909028.
UTP => UDP. UTP + H2O <=> UDP + Orthophosphate (R00159, EC 3.6.1.5). Catalysed by apyrase: entpd8, entpd1, entpd3.
UTP => UMP. UTP + H2O <=> UMP + Diphosphate (R00662, EC 3.6.1.9, 3.6.1.-). Catalysed by ectonucleotide pyrophosphatase/phosphodiesterase family member 1/3: enpp1, 105909028; putative bifunctional nucleoside triphosphate pyrophosphatase / methyltransferase: asmtl.
CTP => CMP. CTP + H2O <=> CMP + Diphosphate (R00515, EC 3.6.1.9, 3.6.1.-). Catalysed by ectonucleotide pyrophosphatase/phosphodiesterase family member 1/3: enpp1, 105909028; putative bifunctional nucleoside triphosphate pyrophosphatase / methyltransferase: asmtl.
CTP => CDP. CTP + H2O <=> CDP + Orthophosphate (R00569, EC 3.6.1.5). Catalysed by apyrase: entpd8, entpd1, entpd3.
XTP => Xanthosine 5'-phosphate. XTP + H2O <=> Xanthosine 5'-phosphate + Diphosphate (R02720, EC 3.6.1.66). Catalysed by XTP/dITP diphosphohydrolase: itpa (122131156).
dIDP <=> dITP. ATP + dIDP <=> ADP + dITP (R03530, EC 2.7.4.6). Catalysed by nucleoside-diphosphate kinase: nme2a, nme3, nme4, nme6, 105913039, nme7; adenylate/nucleoside-diphosphate kinase: ak9.
dITP => 2'-Deoxyinosine 5'-phosphate. dITP + H2O <=> 2'-Deoxyinosine 5'-phosphate + Diphosphate (R03531, EC 3.6.1.66). Catalysed by XTP/dITP diphosphohydrolase: itpa.
2'-Deoxyinosine 5'-phosphate => Deoxyinosine. 2'-Deoxyinosine 5'-phosphate + H2O <=> Deoxyinosine + Orthophosphate (R12958, EC 3.1.3.5, 3.1.3.89). Catalysed by 5'-nucleotidase: nt5c2l1, nt5c2b, nt5c1aa, 105894157, 105895584, 105895607, nt5m, 105899417, 105900438, nt5c1ab, nt5c2a; 5'-deoxynucleotidase: hddc2; 5'-nucleotidase: nt5e.
Deoxyinosine <=> Hypoxanthine. Deoxyinosine + Orthophosphate <=> Hypoxanthine + 2-Deoxy-D-ribose 1-phosphate (R02748, EC 2.4.2.1). Catalysed by purine-nucleoside phosphorylase: pnp4b, 105903825, pnp6, pnp4a, 116224656.
dIDP => 2'-Deoxyinosine 5'-phosphate. dIDP + H2O <=> 2'-Deoxyinosine 5'-phosphate + Orthophosphate (R10235, EC 3.6.1.64). Catalysed by U8 snoRNA-decapping enzyme: zgc:103759 (105894127).
ITP => IDP. ITP + H2O <=> IDP + Orthophosphate (R00719, EC 3.6.1.5). Catalysed by apyrase: entpd8, entpd1, entpd3.
IDP <=> ITP. ATP + IDP <=> ADP + ITP (R00722, EC 2.7.4.6). Catalysed by nucleoside-diphosphate kinase: nme2a, nme3, nme4, nme6, 105913039, nme7; adenylate/nucleoside-diphosphate kinase: ak9.
IDP => IMP. IDP + H2O <=> IMP + Orthophosphate (R00961, EC 3.6.1.5, 3.6.1.6, 3.6.1.64). Catalysed by apyrase: entpd8, entpd1, entpd3; ectonucleoside triphosphate diphosphohydrolase 5/6: entpd6, entpd5b, entpd5a; soluble calcium-activated nucleotidase 1: cant1a; ectonucleoside triphosphate diphosphohydrolase 4: entpd4; U8 snoRNA-decapping enzyme: zgc:103759.
dAMP <=> dADP. ATP + dAMP <=> ADP + dADP (R01547, EC 2.7.4.3). Catalysed by adenylate kinase: ak5, ak1, ak8, ak7b, ak5l, ak4, ak2; adenylate kinase: ak6; adenylate/nucleoside-diphosphate kinase: ak9.
dAMP => Deoxyadenosine. dAMP + H2O <=> Deoxyadenosine + Orthophosphate (R02088, EC 3.1.3.5, 3.1.3.89). Catalysed by 5'-nucleotidase: nt5c2l1, nt5c2b, nt5c1aa, 105894157, 105895584, 105895607, nt5m, 105899417, 105900438, nt5c1ab, nt5c2a; 5'-deoxynucleotidase: hddc2; 5'-nucleotidase: nt5e.
Deoxyadenosine => dAMP. ATP + Deoxyadenosine <=> ADP + dAMP (R02089, EC 2.7.1.76). Catalysed by deoxycitidine/deoxyadenosine/deoxyguanosine kinase: zgc:110540, dck.
Deoxyadenosine => Deoxyinosine. Deoxyadenosine + H2O <=> Deoxyinosine + Ammonia (R02556, EC 3.5.4.4). Catalysed by adenosine deaminase: ada; adenosine deaminase CECR1: ada2a, ada2b.
Deoxyadenosine <=> Adenine. Deoxyadenosine + Orthophosphate <=> Adenine + 2-Deoxy-D-ribose 1-phosphate (R02557, EC 2.4.2.1). Catalysed by purine-nucleoside phosphorylase: pnp4b, 105903825, pnp6, pnp4a, 116224656.

## Modules complete in this genome
Adenine ribonucleotide biosynthesis, IMP => ADP,ATP (M00049)
Guanine ribonucleotide biosynthesis, IMP => GDP,GTP (M00050)
Pyrimidine ribonucleotide biosynthesis, UMP => UDP/UTP,CDP/CTP (M00052)
Deoxyribonucleotide biosynthesis, ADP/GDP/CDP/UDP => dATP/dGTP/dCTP/dUTP (M00053)
Pyrimidine deoxyribonucleotide biosynthesis, UDP => dTTP (M00938)
Guanine ribonucleotide degradation, GMP => Urate (M00959)
Adenine ribonucleotide degradation, AMP => Urate (M00958)
